BOFsensitivity_Yl (jdtibochab/sensitivityAnalysis): Glycerophospholipid metabolism
Organism: Yarrowia lipolytica CLIB122
44 reactions and 28 genes.

1. CDP-diacylglycerol synthase (257)
   CTP + H+ + Phosphatidate <=> CDPdiacylglycerol + Diphosphate  (compartment s)
   Genes: YALI0E14443g

2. phosphatidylinositol synthase (875u)
   CDPdiacylglycerol + Myo-Inositol => H+ + CMP + 1-phosphatidyl-1D-myo-inositol_ActiveX VT  (compartment s)
   Genes: YALI0F20328g

3. PS synthase (880u)
   CDPdiacylglycerol + L-Serine => H+ + CMP + phosphatidyl-L-serine  (compartment s)
   Genes: YALI0D08514g

4. CDP-diacylglycerol synthase (258)
   CTP + H+ + Phosphatidate <=> CDPdiacylglycerol + Diphosphate  (compartment p)
   Genes: YALI0E14443g

5. cardiolipin synthase (251u)
   H+ + CDPdiacylglycerol + Phosphatidylglycerol => CMP + Cardiolipin  (compartment p)
   Genes: YALI0F23837g

6. CL phospholipase (2584g)
   H2O + Cardiolipin => H+ + monolysocardiolipin + fatty acid  (compartment p)
   Genes: YALI0D17842g

7. MLCL:PC acyltransferase (2620g)
   Phosphatidylcholine + monolysocardiolipin <=> 1 Acyl sn glycerol 3 phosphocholine yeast specific C2420H4922N100O700P100 + Cardiolipin  (compartment p)
   Genes: YALI0C14036g

8. lysophosphatidylcholine acyltransferase (710)
   1 Acyl sn glycerol 3 phosphocholine yeast specific C2420H4922N100O700P100 + Acyl-CoA => Phosphatidylcholine + CoA  (compartment p)

9. lysoPC acyltransferase, mitochondrial membrane (2812g)
   1 Acyl sn glycerol 3 phosphocholine yeast specific C2420H4922N100O700P100 + Acyl-CoA => Phosphatidylcholine + CoA  (compartment p)

10. phosphatidylglycerolphosphate synthase (860u)
   CDPdiacylglycerol + Glycerol 3-phosphate => H+ + CMP + Phosphatidylglycerophosphate  (compartment p)
   Genes: YALI0E14102g

11. PGP phosphatase (2542g)
   H2O + Phosphatidylglycerophosphate => Phosphate + Phosphatidylglycerol  (compartment p)
   Genes: YALI0A14157g

12. PG phospholipase C (3098g)
   H2O + Phosphatidylglycerol => 2 H+ + Glycerol 3-phosphate + diglyceride_ActiveX VT  (compartment p)
   Genes: YALI0F08217g

13. ethanolamine kinase (ETHAK), EC 2.7.1.82
   ATP + Ethanolamine => H+ + ADP + Ethanolamine phosphate  (cytosol)
   Genes: YALI0E16907g

14. phosphoethanolamine cytidyltransferase (PETHCT), EC 2.7.7.14
   H+ + CTP + Ethanolamine phosphate => Diphosphate + CDPethanolamine  (cytosol)
   Genes: YALI0C06303g

15. glycerol-3-phosphate dehydrogenase (NAD) (G3PD1ir), EC 1.1.1.8, 1.1.1.94
   H+ + NADH + Dihydroxyacetone phosphate => NAD+ + Glycerol 3-phosphate  (cytosol)
   Genes: YALI0B02948g

16. glycerol-3-phosphate/dihydroxyacetone phosphate acyltransferase (493)
   Acyl-CoA + Dihydroxyacetone phosphate => CoA + acylglycerone phosphate  (compartment s)
   Genes: YALI0C00209g

17. glycerol-3-phosphate/dihydroxyacetone phosphate acyltransferase (494)
   Acyl-CoA + Dihydroxyacetone phosphate => acylglycerone phosphate + CoA  (lysosome)
   Genes: YALI0C00209g

18. acyldihydroxyacetonephosphate reductase (iYL0336)
   acylglycerone phosphate + H+ + NADPH <=> 1 Acyl sn glycerol 3 phosphate C1920H3622O700P100 + NADP+  (lysosome)

19. glycerol-3-phosphate/dihydroxyacetone phosphate acyltransferase (495)
   Acyl-CoA + Glycerol 3-phosphate => CoA + 1 Acyl sn glycerol 3 phosphate C1920H3622O700P100  (compartment s)
   Genes: YALI0C00209g Closed in the default model.

20. glycerophosphodiester phosphodiesterase (glycerophosphocholine) (GPDDA1), EC 3.1.4.2, 3.1.4.46
   H2O + Sn-Glycero-3-phosphocholine => H+ + Choline + Glycerol 3-phosphate  (cytosol)
   Genes: YALI0E32791g

21. choline kinase (CHOLK), EC 2.7.1.32
   ATP + Choline => H+ + ADP + Choline phosphate  (cytosol)
   Genes: YALI0E16907g

22. choline phosphate cytididyltransferase (CHLPCTD), EC 2.7.7.15
   H+ + Choline phosphate + CTP => Diphosphate + CDPcholine  (cytosol)
   Genes: YALI0D18271g

23. phosphatidylserine decarboxylase (877)
   H+ + phosphatidyl-L-serine => CO2 + Phosphatidylethanolamine  (compartment p)
   Genes: YALI0D21604g

24. phosphatidylserine decarboxylase (878)
   H+ + phosphatidyl-L-serine => CO2 + Phosphatidylethanolamine  (mitochondrial intermembrane space)
   Genes: YALI0D03480g

25. phosphatidylserine decarboxylase (879)
   H+ + phosphatidyl-L-serine => CO2 + Phosphatidylethanolamine  (compartment w)
   Genes: YALI0D03480g

26. choline/ethanolaminephosphotransferase (275u)
   CDPethanolamine + diglyceride_ActiveX VT => CMP + Phosphatidylethanolamine  (compartment s)
   Genes: YALI0C10989g Closed in the default model.

27. PE diacylglycerol acyltransferase (2884g)
   H+ + Phosphatidylethanolamine + diglyceride_ActiveX VT <=> Triglyceride + Acyl-glycerophosphoethanolamine  (compartment s)
   Genes: YALI0E16797g

28. phosphatidylethanolamine methyltransferase (859u)
   S-Adenosyl-L-methionine + Phosphatidylethanolamine => H+ + S-Adenosyl-L-homocysteine + phosphatidyl-N-methylethanolamine_ActiveX VT  (compartment s)
   Genes: YALI0E06061g

29. phospholipid methyltransferase (901u)
   S-Adenosyl-L-methionine + phosphatidyl-N-methylethanolamine_ActiveX VT => H+ + S-Adenosyl-L-homocysteine + Phosphatidyl N dimethylethanolamine  (compartment s)
   Genes: YALI0E12441g

30. phospholipid methyltransferase (900u)
   S-Adenosyl-L-methionine + Phosphatidyl N dimethylethanolamine => H+ + S-Adenosyl-L-homocysteine + Phosphatidylcholine  (compartment s)
   Genes: YALI0E12441g

31. PC phospholipase B (3022g)
   H2O + Phosphatidylcholine => H+ + 1 Acyl sn glycerol 3 phosphocholine yeast specific C2420H4922N100O700P100 + fatty acid  (compartment s)
   Genes: YALI0B11044g

32. LPC phospholipase B (3030g)
   H2O + 1 Acyl sn glycerol 3 phosphocholine yeast specific C2420H4922N100O700P100 => H+ + Sn-Glycero-3-phosphocholine + fatty acid  (compartment s)
   Genes: YALI0B11044g

33. cholinephosphotransferase (277u)
   CDPcholine + diglyceride_ActiveX VT => CMP + Phosphatidylcholine  (compartment s)
   Genes: YALI0C10989g Closed in the default model.

34. PC phospholipase B (3034g)
   H2O + Phosphatidylcholine => H+ + 1 Acyl sn glycerol 3 phosphocholine yeast specific C2420H4922N100O700P100 + fatty acid  (o)
   Genes: YALI0E16060g or YALI0D08206g or YALI0B01771g or YALI0E22462g

35. LPC phospholipase B (3042g)
   H2O + 1 Acyl sn glycerol 3 phosphocholine yeast specific C2420H4922N100O700P100 => H+ + Sn-Glycero-3-phosphocholine + fatty acid  (o)
   Genes: YALI0E16060g or YALI0D08206g or YALI0B01771g or YALI0E22462g

36. PE phospholipase B (3046g)
   H2O + Phosphatidylethanolamine => H+ + fatty acid + Acyl-glycerophosphoethanolamine  (o)
   Genes: YALI0E16060g or YALI0D08206g or YALI0B01771g or YALI0E22462g

37. LPE phospholipase B (3054g)
   H2O + Acyl-glycerophosphoethanolamine => H+ + fatty acid + Sn-Glycero-3-phosphoethanolamine  (o)
   Genes: YALI0E16060g or YALI0D08206g or YALI0B01771g or YALI0E22462g

38. PS phospholipase B (3058g)
   H2O + phosphatidyl-L-serine => H+ + fatty acid + 1-acylglycerophosphoserine  (o)
   Genes: YALI0E16060g or YALI0D08206g or YALI0B01771g or YALI0E22462g

39. LPS phospholipase B (3066g)
   H2O + 1-acylglycerophosphoserine => H+ + fatty acid + Glycerophosphoserine  (o)
   Genes: YALI0E16060g or YALI0D08206g or YALI0B01771g or YALI0E22462g

40. LPI phospholipase B (3078g)
   H2O + 1-acylglycerophosphoinositol => H+ + Sn-Glycero-3-phospho-1-inositol + fatty acid  (o)
   Genes: YALI0E16060g or YALI0D08206g or YALI0B01771g or YALI0E22462g

41. PC phospholipase D (3104g)
   H2O + Phosphatidylcholine => H+ + Choline + Phosphatidate  (o)
   Genes: YALI0E18898g

42. phospholipase D (899u)
   H2O + Phosphatidylcholine => H+ + Choline + Phosphatidate  (o)
   Genes: YALI0E18898g

43. glycerol-3-phosphate dehydrogenase (fad) (G3PDm), EC 1.1.5.3, 1.1.99.5
   FAD + Glycerol 3-phosphate => Dihydroxyacetone phosphate + FADH2  (mitochondrion)
   Genes: YALI0B13970g

44. glycerol-3-phosphate dehydrogenase (NAD) (G3PD1irm), EC 1.1.1.8, 1.1.1.94
   H+ + NADH + Dihydroxyacetone phosphate => NAD+ + Glycerol 3-phosphate  (mitochondrion)
   Genes: YALI0B02948g

Genes: YALI0E14443g, YALI0E16907g, YALI0D18271g, YALI0B13970g, YALI0B02948g, YALI0C00209g, YALI0E32791g, YALI0D21604g, YALI0D03480g, YALI0C06303g, YALI0F23837g, YALI0A14157g, YALI0D17842g, YALI0C14036g, YALI0C10989g, YALI0E16797g, YALI0B11044g, YALI0E16060g, YALI0D08206g, YALI0B01771g, YALI0E22462g, YALI0F08217g, YALI0E18898g, YALI0E06061g, YALI0E14102g, YALI0F20328g, YALI0D08514g, YALI0E12441g